Transport, lysosomal in Homo sapiens (part 26 of 28)
Subsystem of Male whole body metabolic reconstruction, Harvetta. (Digital-Metabolic-Twin-Centre/gpuGEM), a genome-scale metabolic model of Homo sapiens. It holds 864 reactions and 25 genes.

722. "V-Type ATPase, H+ Transporting, Lysosomal" (Nkcells_ATPasel), EC 3.6.3.14
   H2O [cytosol] + ATP [cytosol] → ADP [cytosol] + Phosphate [cytosol] + Hydrogen Ion [compartment l]
   Genes: ((ATP6V0A4 and ATP6V0B and ATP6V0C and ATP6V0E1 and ATP6V0D2) or (ATP6V0A4 and ATP6V0B and ATP6V0C and ATP6V0E1 and ATP6V0D1) or (ATP6V0B and ATP6V0C and ATP6V0E1 and ATP6V0A1 and ATP6V0D2) or (ATP6V0B and ATP6V0C and ATP6V0E1 and ATP6V0A1 and ATP6V0D1) or (ATP6V0B and ATP6V0C and ATP6V0E1 and ATP6V0A4 and ATP6V0D2) or (ATP6V0B and ATP6V0C and ATP6V0E1 and TCIRG1 and ATP6V0D1) or (ATP6V0B and ATP6V0C and ATP6V0E1 and ATP6V0D2 and ATP6V0A4) or (ATP6V0B and ATP6V0C and ATP6V0E1 and ATP6V0D1 and ATP6V0A2) or (ATP6V0B and ATP6V0C and ATP6V0E1 and TCIRG1 and ATP6V0D2) or (ATP6V0B and ATP6V0C and ATP6V0E1 and ATP6V0A4 and ATP6V0D1) or (ATP6V0B and ATP6V0C and ATP6V0E1 and ATP6V0D2 and ATP6V0A2) or (ATP6V0B and ATP6V0C and ATP6V0E1 and ATP6V0D1 and ATP6V0A4) or (ATP6V0B and ATP6V0C and ATP6V0E1 and TCIRG1 and ATP6V0D2) or (ATP6V0B and ATP6V0C and ATP6V0E1 and TCIRG1 and ATP6V0D1)) and ((ATP6V1D and ATP6V1F and ATP6V1E1 and ATP6V1C2 and ATP6V1A and ATP6V1H and ATP6V1G1 and ATP6V1B2) or (ATP6V1D and ATP6V1F and ATP6V1G3 and ATP6V1C2 and ATP6V1B1 and ATP6V1E2 and ATP6V1H and ATP6V1A) or (ATP6V1D and ATP6V1H and ATP6V1F and ATP6V1G2 and ATP6V1E2 and ATP6V1A and ATP6V1B2 and ATP6V1C1) or (ATP6V1D and ATP6V1F and ATP6V1C2 and ATP6V1G2 and ATP6V1A and ATP6V1E2 and ATP6V1H and ATP6V1B2) or (ATP6V1D and ATP6V1F and ATP6V1G2 and ATP6V1H and ATP6V1E1 and ATP6V1C1 and ATP6V1A and ATP6V1B2) or (ATP6V1D and ATP6V1H and ATP6V1F and ATP6V1G2 and ATP6V1E1 and ATP6V1A and ATP6V1C1 and ATP6V1B2) or (ATP6V1D and ATP6V1H and ATP6V1F and ATP6V1G3 and ATP6V1E1 and ATP6V1B1 and ATP6V1A and ATP6V1C1) or (ATP6V1D and ATP6V1F and ATP6V1C2 and ATP6V1E2 and ATP6V1G3 and ATP6V1H and ATP6V1A and ATP6V1B2) or (ATP6V1D and ATP6V1F and ATP6V1G3 and ATP6V1E1 and ATP6V1B1 and ATP6V1A and ATP6V1H and ATP6V1C1) or (ATP6V1D and ATP6V1F and ATP6V1H and ATP6V1E1 and ATP6V1C2 and ATP6V1G2 and ATP6V1B1 and ATP6V1A) or (ATP6V1D and ATP6V1F and ATP6V1G2 and ATP6V1C1 and ATP6V1A and ATP6V1E2 and ATP6V1H and ATP6V1B2) or (ATP6V1D and ATP6V1H and ATP6V1F and ATP6V1A and ATP6V1E2 and ATP6V1G1 and ATP6V1C1 and ATP6V1B2) or (ATP6V1D and ATP6V1H and ATP6V1F and ATP6V1G2 and ATP6V1C2 and ATP6V1B1 and ATP6V1E2 and ATP6V1A) or (ATP6V1D and ATP6V1F and ATP6V1G2 and ATP6V1B1 and ATP6V1E1 and ATP6V1C1 and ATP6V1A and ATP6V1H) or (ATP6V1D and ATP6V1F and ATP6V1E2 and ATP6V1G3 and ATP6V1H and ATP6V1A and ATP6V1B2 and ATP6V1C1) or (ATP6V1D and ATP6V1H and ATP6V1F and ATP6V1G2 and ATP6V1E2 and ATP6V1C1 and ATP6V1A and ATP6V1B2) or (ATP6V1D and ATP6V1F and ATP6V1H and ATP6V1E1 and ATP6V1B1 and ATP6V1A and ATP6V1G3 and ATP6V1C1) or (ATP6V1D and ATP6V1H and ATP6V1F and ATP6V1G2 and ATP6V1E1 and ATP6V1C1 and ATP6V1B1 and ATP6V1A) or (ATP6V1D and ATP6V1F and ATP6V1E1 and ATP6V1A and ATP6V1H and ATP6V1G3 and ATP6V1C1 and ATP6V1B2) or (ATP6V1D and ATP6V1H and ATP6V1F and ATP6V1G2 and ATP6V1B1 and ATP6V1E2 and ATP6V1C1 and ATP6V1A) or (ATP6V1D and ATP6V1F and ATP6V1G2 and ATP6V1E2 and ATP6V1H and ATP6V1A and ATP6V1B2 and ATP6V1C1) or (ATP6V1D and ATP6V1H and ATP6V1F and ATP6V1B1 and ATP6V1A and ATP6V1E2 and ATP6V1G1 and ATP6V1C1) or (ATP6V1D and ATP6V1H and ATP6V1F and ATP6V1G2 and ATP6V1B1 and ATP6V1E2 and ATP6V1C1 and ATP6V1A) or (ATP6V1D and ATP6V1F and ATP6V1G3 and ATP6V1C2 and ATP6V1B1 and ATP6V1A and ATP6V1E2 and ATP6V1H) or (ATP6V1D and ATP6V1F and ATP6V1C2 and ATP6V1B1 and ATP6V1E2 and ATP6V1G3 and ATP6V1H and ATP6V1A) or (ATP6V1D and ATP6V1F and ATP6V1G2 and ATP6V1B1 and ATP6V1H and ATP6V1E1 and ATP6V1A and ATP6V1C1) or (ATP6V1D and ATP6V1H and ATP6V1F and ATP6V1G3 and ATP6V1E1 and ATP6V1C1 and ATP6V1A and ATP6V1B2) or (ATP6V1D and ATP6V1H and ATP6V1F and ATP6V1G3 and ATP6V1E2 and ATP6V1A and ATP6V1B2 and ATP6V1C1) or (ATP6V1D and ATP6V1F and ATP6V1G3 and ATP6V1E1 and ATP6V1A and ATP6V1H and ATP6V1C1 and ATP6V1B2) or (ATP6V1D and ATP6V1H and ATP6V1F and ATP6V1B1 and ATP6V1E2 and ATP6V1G3 and ATP6V1C1 and ATP6V1A) or (ATP6V1D and ATP6V1F and ATP6V1E2 and ATP6V1G3 and ATP6V1H and ATP6V1C1 and ATP6V1A and ATP6V1B2) or (ATP6V1D and ATP6V1F and ATP6V1C2 and ATP6V1G2 and ATP6V1B1 and ATP6V1E2 and ATP6V1H and ATP6V1A) or (ATP6V1D and ATP6V1H and ATP6V1F and ATP6V1G3 and ATP6V1E1 and ATP6V1C2 and ATP6V1A and ATP6V1B2) or (ATP6V1D and ATP6V1H and ATP6V1F and ATP6V1C2 and ATP6V1A and ATP6V1E2 and ATP6V1G1 and ATP6V1B2) or (ATP6V1D and ATP6V1F and ATP6V1C1 and ATP6V1G2 and ATP6V1A and ATP6V1E2 and ATP6V1H and ATP6V1B2) or (ATP6V1D and ATP6V1F and ATP6V1G3 and ATP6V1B1 and ATP6V1E2 and ATP6V1H and ATP6V1C1 and ATP6V1A) or (ATP6V1D and ATP6V1H and ATP6V1F and ATP6V1E1 and ATP6V1G2 and ATP6V1B1 and ATP6V1A and ATP6V1C1) or (ATP6V1D and ATP6V1F and ATP6V1H and ATP6V1G3 and ATP6V1E1 and ATP6V1C2 and ATP6V1A and ATP6V1B2) or (ATP6V1D and ATP6V1H and ATP6V1F and ATP6V1E1 and ATP6V1C1 and ATP6V1A and ATP6V1G3 and ATP6V1B2) or (ATP6V1D and ATP6V1H and ATP6V1F and ATP6V1G2 and ATP6V1E2 and ATP6V1C1 and ATP6V1A and ATP6V1B2) or (ATP6V1D and ATP6V1F and ATP6V1G2 and ATP6V1H and ATP6V1E1 and ATP6V1A and ATP6V1B2 and ATP6V1C1) or (ATP6V1D and ATP6V1F and ATP6V1G2 and ATP6V1E1 and ATP6V1C1 and ATP6V1A and ATP6V1H and ATP6V1B2) or (ATP6V1D and ATP6V1F and ATP6V1G2 and ATP6V1E2 and ATP6V1H and ATP6V1A and ATP6V1B2 and ATP6V1C1) or (ATP6V1D and ATP6V1F and ATP6V1G3 and ATP6V1E1 and ATP6V1C1 and ATP6V1A and ATP6V1H and ATP6V1B2) or (ATP6V1D and ATP6V1F and ATP6V1G3 and ATP6V1E2 and ATP6V1H and ATP6V1C1 and ATP6V1A and ATP6V1B2) or (ATP6V1D and ATP6V1F and ATP6V1E1 and ATP6V1C1 and ATP6V1A and ATP6V1H and ATP6V1G1 and ATP6V1B2) or (ATP6V1D and ATP6V1F and ATP6V1G2 and ATP6V1B1 and ATP6V1H and ATP6V1E1 and ATP6V1C1 and ATP6V1A) or (ATP6V1D and ATP6V1F and ATP6V1E1 and ATP6V1C2 and ATP6V1A and ATP6V1H and ATP6V1G3 and ATP6V1B2) or (ATP6V1D and ATP6V1H and ATP6V1F and ATP6V1E1 and ATP6V1C2 and ATP6V1A and ATP6V1G1 and ATP6V1B2) or (ATP6V1D and ATP6V1F and ATP6V1G3 and ATP6V1B1 and ATP6V1E2 and ATP6V1H and ATP6V1A and ATP6V1C1) or (ATP6V1D and ATP6V1F and ATP6V1H and ATP6V1G3 and ATP6V1E1 and ATP6V1B1 and ATP6V1A and ATP6V1C1) or (ATP6V1D and ATP6V1F and ATP6V1H and ATP6V1E1 and ATP6V1A and ATP6V1G3 and ATP6V1C1 and ATP6V1B2) or (ATP6V1D and ATP6V1F and ATP6V1A and ATP6V1E2 and ATP6V1H and ATP6V1G1 and ATP6V1C1 and ATP6V1B2) or (ATP6V1D and ATP6V1F and ATP6V1G2 and ATP6V1B1 and ATP6V1E2 and ATP6V1H and ATP6V1C1 and ATP6V1A) or (ATP6V1D and ATP6V1F and ATP6V1H and ATP6V1G3 and ATP6V1E1 and ATP6V1C1 and ATP6V1B1 and ATP6V1A) or (ATP6V1D and ATP6V1H and ATP6V1F and ATP6V1E1 and ATP6V1C2 and ATP6V1G2 and ATP6V1A and ATP6V1B2) or (ATP6V1D and ATP6V1F and ATP6V1G2 and ATP6V1B1 and ATP6V1H and ATP6V1E1 and ATP6V1A and ATP6V1C1) or (ATP6V1D and ATP6V1F and ATP6V1C2 and ATP6V1A and ATP6V1E2 and ATP6V1H and ATP6V1G1 and ATP6V1B2) or (ATP6V1D and ATP6V1H and ATP6V1F and ATP6V1E1 and ATP6V1C1 and ATP6V1A and ATP6V1G1 and ATP6V1B2) or (ATP6V1D and ATP6V1H and ATP6V1F and ATP6V1B1 and ATP6V1G3 and ATP6V1E1 and ATP6V1C1 and ATP6V1A) or (ATP6V1D and ATP6V1H and ATP6V1F and ATP6V1C1 and ATP6V1B1 and ATP6V1A and ATP6V1E2 and ATP6V1G1) or (ATP6V1D and ATP6V1F and ATP6V1E1 and ATP6V1C2 and ATP6V1B1 and ATP6V1A and ATP6V1H and ATP6V1G3) or (ATP6V1D and ATP6V1H and ATP6V1F and ATP6V1G2 and ATP6V1B1 and ATP6V1E2 and ATP6V1A and ATP6V1C1) or (ATP6V1D and ATP6V1H and ATP6V1F and ATP6V1C2 and ATP6V1B1 and ATP6V1A and ATP6V1E2 and ATP6V1G1) or (ATP6V1D and ATP6V1F and ATP6V1H and ATP6V1E1 and ATP6V1C2 and ATP6V1A and ATP6V1G3 and ATP6V1B2) or (ATP6V1D and ATP6V1F and ATP6V1C2 and ATP6V1A and ATP6V1E2 and ATP6V1H and ATP6V1G3 and ATP6V1B2) or (ATP6V1D and ATP6V1F and ATP6V1G2 and ATP6V1H and ATP6V1E1 and ATP6V1A and ATP6V1B2 and ATP6V1C1) or (ATP6V1D and ATP6V1F and ATP6V1G2 and ATP6V1H and ATP6V1E1 and ATP6V1C2 and ATP6V1A and ATP6V1B2) or (ATP6V1D and ATP6V1F and ATP6V1G3 and ATP6V1C2 and ATP6V1A and ATP6V1E2 and ATP6V1H and ATP6V1B2) or (ATP6V1D and ATP6V1F and ATP6V1E1 and ATP6V1C1 and ATP6V1A and ATP6V1H and ATP6V1G3 and ATP6V1B2) or (ATP6V1D and ATP6V1H and ATP6V1F and ATP6V1G3 and ATP6V1B1 and ATP6V1E2 and ATP6V1C1 and ATP6V1A) or (ATP6V1D and ATP6V1F and ATP6V1H and ATP6V1C2 and ATP6V1B1 and ATP6V1A and ATP6V1E2 and ATP6V1G1) or (ATP6V1D and ATP6V1H and ATP6V1F and ATP6V1E2 and ATP6V1G3 and ATP6V1A and ATP6V1B2 and ATP6V1C1) or (ATP6V1D and ATP6V1H and ATP6V1F and ATP6V1C2 and ATP6V1E2 and ATP6V1G3 and ATP6V1A and ATP6V1B2) or (ATP6V1D and ATP6V1F and ATP6V1B1 and ATP6V1G1 and ATP6V1H and ATP6V1E1 and ATP6V1C1 and ATP6V1A) or (ATP6V1D and ATP6V1H and ATP6V1F and ATP6V1E1 and ATP6V1C1 and ATP6V1B1 and ATP6V1A and ATP6V1G1) or (ATP6V1D and ATP6V1F and ATP6V1G2 and ATP6V1B1 and ATP6V1A and ATP6V1E2 and ATP6V1H and ATP6V1C1) or (ATP6V1D and ATP6V1F and ATP6V1H and ATP6V1G3 and ATP6V1E1 and ATP6V1C2 and ATP6V1B1 and ATP6V1A) or (ATP6V1D and ATP6V1F and ATP6V1B1 and ATP6V1G1 and ATP6V1H and ATP6V1E1 and ATP6V1A and ATP6V1C1) or (ATP6V1D and ATP6V1F and ATP6V1G1 and ATP6V1H and ATP6V1E1 and ATP6V1A and ATP6V1B2 and ATP6V1C1) or (ATP6V1D and ATP6V1F and ATP6V1E1 and ATP6V1C2 and ATP6V1B1 and ATP6V1A and ATP6V1H and ATP6V1G1) or (ATP6V1D and ATP6V1H and ATP6V1F and ATP6V1G2 and ATP6V1C2 and ATP6V1E2 and ATP6V1A and ATP6V1B2) or (ATP6V1D and ATP6V1F and ATP6V1E1 and ATP6V1C2 and ATP6V1G2 and ATP6V1B1 and ATP6V1A and ATP6V1H) or (ATP6V1D and ATP6V1F and ATP6V1B1 and ATP6V1E2 and ATP6V1G3 and ATP6V1H and ATP6V1A and ATP6V1C1) or (ATP6V1D and ATP6V1F and ATP6V1B1 and ATP6V1G3 and ATP6V1E1 and ATP6V1C1 and ATP6V1A and ATP6V1H) or (ATP6V1D and ATP6V1H and ATP6V1F and ATP6V1G3 and ATP6V1C2 and ATP6V1B1 and ATP6V1E2 and ATP6V1A) or (ATP6V1D and ATP6V1H and ATP6V1F and ATP6V1E1 and ATP6V1B1 and ATP6V1A and ATP6V1G3 and ATP6V1C1) or (ATP6V1D and ATP6V1H and ATP6V1F and ATP6V1G3 and ATP6V1E2 and ATP6V1C1 and ATP6V1A and ATP6V1B2) or (ATP6V1D and ATP6V1F and ATP6V1E1 and ATP6V1B1 and ATP6V1A and ATP6V1H and ATP6V1G1 and ATP6V1C1) or (ATP6V1D and ATP6V1F and ATP6V1G2 and ATP6V1C2 and ATP6V1B1 and ATP6V1E2 and ATP6V1H and ATP6V1A) or (ATP6V1D and ATP6V1F and ATP6V1H and ATP6V1E1 and ATP6V1C1 and ATP6V1A and ATP6V1G3 and ATP6V1B2) or (ATP6V1D and ATP6V1F and ATP6V1C2 and ATP6V1G2 and ATP6V1E2 and ATP6V1H and ATP6V1A and ATP6V1B2) or (ATP6V1D and ATP6V1F and ATP6V1G2 and ATP6V1B1 and ATP6V1E2 and ATP6V1H and ATP6V1A and ATP6V1C1) or (ATP6V1D and ATP6V1H and ATP6V1F and ATP6V1E1 and ATP6V1A and ATP6V1G1 and ATP6V1C1 and ATP6V1B2) or (ATP6V1D and ATP6V1F and ATP6V1G2 and ATP6V1B1 and ATP6V1A and ATP6V1E2 and ATP6V1H and ATP6V1C1) or (ATP6V1D and ATP6V1F and ATP6V1G2 and ATP6V1B1 and ATP6V1H and ATP6V1E1 and ATP6V1C1 and ATP6V1A) or (ATP6V1D and ATP6V1H and ATP6V1F and ATP6V1G2 and ATP6V1E1 and ATP6V1C1 and ATP6V1A and ATP6V1B2) or (ATP6V1D and ATP6V1F and ATP6V1G2 and ATP6V1H and ATP6V1E1 and ATP6V1C1 and ATP6V1A and ATP6V1B2) or (ATP6V1D and ATP6V1F and ATP6V1G3 and ATP6V1C1 and ATP6V1A and ATP6V1E2 and ATP6V1H and ATP6V1B2) or (ATP6V1D and ATP6V1H and ATP6V1F and ATP6V1G3 and ATP6V1E1 and ATP6V1A and ATP6V1C1 and ATP6V1B2) or (ATP6V1D and ATP6V1F and ATP6V1G2 and ATP6V1C2 and ATP6V1A and ATP6V1E2 and ATP6V1H and ATP6V1B2) or (ATP6V1D and ATP6V1F and ATP6V1G3 and ATP6V1E2 and ATP6V1H and ATP6V1A and ATP6V1B2 and ATP6V1C1) or (ATP6V1D and ATP6V1F and ATP6V1G2 and ATP6V1E1 and ATP6V1A and ATP6V1H and ATP6V1B2 and ATP6V1C1) or (ATP6V1D and ATP6V1F and ATP6V1G2 and ATP6V1B1 and ATP6V1E1 and ATP6V1A and ATP6V1H and ATP6V1C1) or (ATP6V1D and ATP6V1F and ATP6V1H and ATP6V1C2 and ATP6V1A and ATP6V1E2 and ATP6V1G1 and ATP6V1B2) or (ATP6V1D and ATP6V1F and ATP6V1G3 and ATP6V1C1 and ATP6V1B1 and ATP6V1A and ATP6V1E2 and ATP6V1H) or (ATP6V1D and ATP6V1H and ATP6V1F and ATP6V1G2 and ATP6V1B1 and ATP6V1E2 and ATP6V1A and ATP6V1C1) or (ATP6V1D and ATP6V1F and ATP6V1G3 and ATP6V1A and ATP6V1E2 and ATP6V1H and ATP6V1C1 and ATP6V1B2) or (ATP6V1D and ATP6V1F and ATP6V1G3 and ATP6V1E1 and ATP6V1C1 and ATP6V1B1 and ATP6V1A and ATP6V1H) or (ATP6V1D and ATP6V1H and ATP6V1F and ATP6V1G3 and ATP6V1E1 and ATP6V1C2 and ATP6V1B1 and ATP6V1A) or (ATP6V1D and ATP6V1F and ATP6V1H and ATP6V1G3 and ATP6V1E1 and ATP6V1A and ATP6V1C1 and ATP6V1B2) or (ATP6V1D and ATP6V1H and ATP6V1F and ATP6V1G2 and ATP6V1E2 and ATP6V1A and ATP6V1B2 and ATP6V1C1) or (ATP6V1D and ATP6V1F and ATP6V1H and ATP6V1B1 and ATP6V1A and ATP6V1E2 and ATP6V1G1 and ATP6V1C1) or (ATP6V1D and ATP6V1F and ATP6V1H and ATP6V1G3 and ATP6V1E1 and ATP6V1C1 and ATP6V1A and ATP6V1B2) or (ATP6V1D and ATP6V1F and ATP6V1E1 and ATP6V1C2 and ATP6V1G2 and ATP6V1A and ATP6V1H and ATP6V1B2) or (ATP6V1D and ATP6V1F and ATP6V1C1 and ATP6V1G2 and ATP6V1B1 and ATP6V1A and ATP6V1E2 and ATP6V1H) or (ATP6V1D and ATP6V1H and ATP6V1F and ATP6V1G3 and ATP6V1C2 and ATP6V1E2 and ATP6V1A and ATP6V1B2) or (ATP6V1D and ATP6V1F and ATP6V1H and ATP6V1E1 and ATP6V1C2 and ATP6V1B1 and ATP6V1A and ATP6V1G3) or (ATP6V1D and ATP6V1H and ATP6V1F and ATP6V1E1 and ATP6V1C2 and ATP6V1B1 and ATP6V1A and ATP6V1G1) or (ATP6V1D and ATP6V1F and ATP6V1C1 and ATP6V1A and ATP6V1E2 and ATP6V1H and ATP6V1G3 and ATP6V1B2) or (ATP6V1D and ATP6V1F and ATP6V1E1 and ATP6V1A and ATP6V1H and ATP6V1G1 and ATP6V1C1 and ATP6V1B2) or (ATP6V1D and ATP6V1H and ATP6V1F and ATP6V1G2 and ATP6V1E1 and ATP6V1B1 and ATP6V1A and ATP6V1C1) or (ATP6V1D and ATP6V1F and ATP6V1G2 and ATP6V1H and ATP6V1E1 and ATP6V1C2 and ATP6V1B1 and ATP6V1A) or (ATP6V1D and ATP6V1F and ATP6V1C1 and ATP6V1A and ATP6V1E2 and ATP6V1H and ATP6V1G1 and ATP6V1B2) or (ATP6V1D and ATP6V1F and ATP6V1B1 and ATP6V1A and ATP6V1E2 and ATP6V1H and ATP6V1G1 and ATP6V1C1) or (ATP6V1D and ATP6V1F and ATP6V1G2 and ATP6V1E2 and ATP6V1H and ATP6V1C1 and ATP6V1A and ATP6V1B2) or (ATP6V1D and ATP6V1H and ATP6V1F and ATP6V1E1 and ATP6V1C2 and ATP6V1G2 and ATP6V1B1 and ATP6V1A) or (ATP6V1D and ATP6V1H and ATP6V1F and ATP6V1E2 and ATP6V1G3 and ATP6V1C1 and ATP6V1A and ATP6V1B2) or (ATP6V1D and ATP6V1F and ATP6V1E1 and ATP6V1B1 and ATP6V1A and ATP6V1H and ATP6V1G3 and ATP6V1C1) or (ATP6V1D and ATP6V1H and ATP6V1F and ATP6V1C1 and ATP6V1A and ATP6V1E2 and ATP6V1G1 and ATP6V1B2) or (ATP6V1D and ATP6V1F and ATP6V1G2 and ATP6V1E1 and ATP6V1C1 and ATP6V1A and ATP6V1H and ATP6V1B2) or (ATP6V1D and ATP6V1F and ATP6V1G1 and ATP6V1H and ATP6V1E1 and ATP6V1C1 and ATP6V1A and ATP6V1B2) or (ATP6V1D and ATP6V1H and ATP6V1F and ATP6V1E1 and ATP6V1C1 and ATP6V1G2 and ATP6V1B1 and ATP6V1A) or (ATP6V1D and ATP6V1F and ATP6V1G3 and ATP6V1B1 and ATP6V1A and ATP6V1E2 and ATP6V1H and ATP6V1C1) or (ATP6V1D and ATP6V1F and ATP6V1G3 and ATP6V1E1 and ATP6V1C2 and ATP6V1A and ATP6V1H and ATP6V1B2) or (ATP6V1D and ATP6V1F and ATP6V1G2 and ATP6V1A and ATP6V1E2 and ATP6V1H and ATP6V1C1 and ATP6V1B2) or (ATP6V1D and ATP6V1F and ATP6V1G2 and ATP6V1C2 and ATP6V1E2 and ATP6V1H and ATP6V1A and ATP6V1B2) or (ATP6V1D and ATP6V1F and ATP6V1H and ATP6V1C1 and ATP6V1B1 and ATP6V1A and ATP6V1E2 and ATP6V1G1) or (ATP6V1D and ATP6V1H and ATP6V1F and ATP6V1E1 and ATP6V1C2 and ATP6V1A and ATP6V1G3 and ATP6V1B2) or (ATP6V1D and ATP6V1H and ATP6V1F and ATP6V1C2 and ATP6V1G2 and ATP6V1B1 and ATP6V1E2 and ATP6V1A) or (ATP6V1D and ATP6V1F and ATP6V1G2 and ATP6V1E1 and ATP6V1A and ATP6V1H and ATP6V1B2 and ATP6V1C1) or (ATP6V1D and ATP6V1F and ATP6V1G2 and ATP6V1C2 and ATP6V1B1 and ATP6V1A and ATP6V1E2 and ATP6V1H) or (ATP6V1D and ATP6V1F and ATP6V1H and ATP6V1E1 and ATP6V1C2 and ATP6V1A and ATP6V1G1 and ATP6V1B2) or (ATP6V1D and ATP6V1F and ATP6V1C2 and ATP6V1G2 and ATP6V1B1 and ATP6V1A and ATP6V1E2 and ATP6V1H) or (ATP6V1D and ATP6V1H and ATP6V1F and ATP6V1C2 and ATP6V1G2 and ATP6V1E2 and ATP6V1A and ATP6V1B2) or (ATP6V1D and ATP6V1F and ATP6V1B1 and ATP6V1E2 and ATP6V1G3 and ATP6V1H and ATP6V1C1 and ATP6V1A) or (ATP6V1D and ATP6V1F and ATP6V1H and ATP6V1E1 and ATP6V1C2 and ATP6V1G2 and ATP6V1A and ATP6V1B2) or (ATP6V1D and ATP6V1F and ATP6V1G2 and ATP6V1E1 and ATP6V1C2 and ATP6V1B1 and ATP6V1A and ATP6V1H) or (ATP6V1D and ATP6V1H and ATP6V1F and ATP6V1E1 and ATP6V1C1 and ATP6V1G2 and ATP6V1A and ATP6V1B2) or (ATP6V1D and ATP6V1F and ATP6V1H and ATP6V1A and ATP6V1E2 and ATP6V1G1 and ATP6V1C1 and ATP6V1B2) or (ATP6V1D and ATP6V1F and ATP6V1G2 and ATP6V1E2 and ATP6V1H and ATP6V1C1 and ATP6V1A and ATP6V1B2) or (ATP6V1D and ATP6V1F and ATP6V1G2 and ATP6V1B1 and ATP6V1E2 and ATP6V1H and ATP6V1A and ATP6V1C1) or (ATP6V1D and ATP6V1F and ATP6V1G2 and ATP6V1B1 and ATP6V1E2 and ATP6V1H and ATP6V1C1 and ATP6V1A) or (ATP6V1D and ATP6V1F and ATP6V1C1 and ATP6V1B1 and ATP6V1A and ATP6V1E2 and ATP6V1H and ATP6V1G3) or (ATP6V1D and ATP6V1F and ATP6V1G2 and ATP6V1E1 and ATP6V1C2 and ATP6V1A and ATP6V1H and ATP6V1B2) or (ATP6V1D and ATP6V1F and ATP6V1H and ATP6V1C1 and ATP6V1A and ATP6V1E2 and ATP6V1G1 and ATP6V1B2) or (ATP6V1D and ATP6V1F and ATP6V1G3 and ATP6V1C2 and ATP6V1E2 and ATP6V1H and ATP6V1A and ATP6V1B2) or (ATP6V1D and ATP6V1F and ATP6V1C1 and ATP6V1B1 and ATP6V1A and ATP6V1E2 and ATP6V1H and ATP6V1G1) or (ATP6V1D and ATP6V1F and ATP6V1E1 and ATP6V1C1 and ATP6V1B1 and ATP6V1A and ATP6V1H and ATP6V1G1) or (ATP6V1D and ATP6V1H and ATP6V1F and ATP6V1G2 and ATP6V1E1 and ATP6V1C2 and ATP6V1B1 and ATP6V1A) or (ATP6V1D and ATP6V1F and ATP6V1C2 and ATP6V1B1 and ATP6V1A and ATP6V1E2 and ATP6V1H and ATP6V1G1) or (ATP6V1D and ATP6V1F and ATP6V1G3 and ATP6V1E1 and ATP6V1C2 and ATP6V1B1 and ATP6V1A and ATP6V1H) or (ATP6V1D and ATP6V1F and ATP6V1G2 and ATP6V1B1 and ATP6V1E1 and ATP6V1A and ATP6V1H and ATP6V1C1) or (ATP6V1D and ATP6V1H and ATP6V1F and ATP6V1E1 and ATP6V1G2 and ATP6V1A and ATP6V1C1 and ATP6V1B2) or (ATP6V1D and ATP6V1H and ATP6V1F and ATP6V1B1 and ATP6V1E2 and ATP6V1G3 and ATP6V1A and ATP6V1C1) or (ATP6V1D and ATP6V1F and ATP6V1G2 and ATP6V1A and ATP6V1E2 and ATP6V1H and ATP6V1C1 and ATP6V1B2) or (ATP6V1D and ATP6V1H and ATP6V1F and ATP6V1C2 and ATP6V1B1 and ATP6V1E2 and ATP6V1G3 and ATP6V1A) or (ATP6V1D and ATP6V1H and ATP6V1F and ATP6V1G3 and ATP6V1B1 and ATP6V1E2 and ATP6V1A and ATP6V1C1) or (ATP6V1D and ATP6V1F and ATP6V1A and ATP6V1E2 and ATP6V1H and ATP6V1G3 and ATP6V1C1 and ATP6V1B2) or (ATP6V1D and ATP6V1F and ATP6V1G2 and ATP6V1C1 and ATP6V1B1 and ATP6V1A and ATP6V1E2 and ATP6V1H) or (ATP6V1D and ATP6V1H and ATP6V1F and ATP6V1E1 and ATP6V1C2 and ATP6V1B1 and ATP6V1A and ATP6V1G3) or (ATP6V1D and ATP6V1H and ATP6V1F and ATP6V1E1 and ATP6V1B1 and ATP6V1A and ATP6V1G1 and ATP6V1C1) or (ATP6V1D and ATP6V1H and ATP6V1F and ATP6V1E1 and ATP6V1A and ATP6V1G3 and ATP6V1C1 and ATP6V1B2) or (ATP6V1D and ATP6V1F and ATP6V1H and ATP6V1E1 and ATP6V1C2 and ATP6V1B1 and ATP6V1A and ATP6V1G1) or (ATP6V1D and ATP6V1F and ATP6V1B1 and ATP6V1A and ATP6V1E2 and ATP6V1H and ATP6V1G3 and ATP6V1C1) or (ATP6V1D and ATP6V1F and ATP6V1C2 and ATP6V1B1 and ATP6V1A and ATP6V1E2 and ATP6V1H and ATP6V1G3) or (ATP6V1D and ATP6V1H and ATP6V1F and ATP6V1G3 and ATP6V1E1 and ATP6V1C1 and ATP6V1B1 and ATP6V1A) or (ATP6V1D and ATP6V1F and ATP6V1G2 and ATP6V1B1 and ATP6V1E1 and ATP6V1C1 and ATP6V1A and ATP6V1H) or (ATP6V1D and ATP6V1H and ATP6V1F and ATP6V1G2 and ATP6V1E1 and ATP6V1C2 and ATP6V1A and ATP6V1B2) or (ATP6V1D and ATP6V1F and ATP6V1B1 and ATP6V1G3 and ATP6V1H and ATP6V1E1 and ATP6V1C1 and ATP6V1A))

723. "Chondroitin Sulfate B Transport, Extracellular to Lysosome" (Nkcells_CSPG_Btly)
   Chondroitin Sulfate B / Dermatan Sulfate (Idoa2S-GalNac4S) Proteoglycan [extracellular space] → Chondroitin Sulfate B / Dermatan Sulfate (Idoa2S-GalNac4S) Proteoglycan [compartment l]
   MetaNetX MNXR96931

724. "Formaldehyde Transport via Diffusion, Lysosomal" (Nkcells_FALDtly)
   Formaldehyde [compartment l] ⇌ Formaldehyde [cytosol]
   MetaNetX MNXR99238

725. Transport of Galactosyl Glucosyl Ceramide (Nkcells_GALGLUSIDEtl)
   Galactosyl Glucosyl Ceramide [cytosol] ⇌ Galactosyl Glucosyl Ceramide [compartment l]
   MetaNetX MNXR99974

726. Galactose Efflux from Lysosome (Nkcells_GALtly)
   D-Galactose [compartment l] → D-Galactose [cytosol]
   MetaNetX MNXR100025

727. Glucose Efflux from Lysosome (Nkcells_GLCtly)
   D-Glucose [compartment l] → D-Glucose [cytosol]
   MetaNetX MNXR100188

728. Hydrogen Peroxide Lysosomal Transport via Diffusion (Nkcells_H2O2tly)
   Hydrogen peroxide [cytosol] ⇌ Hydrogen peroxide [compartment l]
   MetaNetX MNXR98640

729. "H2O Transport, Lysosomal" (Nkcells_H2Otly)
   H2O [cytosol] ⇌ H2O [compartment l]
   MetaNetX MNXR98641

730. "Hyaluronan Transport, Extracellular to Lysosome" (Nkcells_HAtly), EC 3.2.1.35
   Hyaluronic acid [extracellular space] → Hyaluronic acid [compartment l]
   MetaNetX MNXR100564

731. "Heparan Sulfate Transport, Extracellular to Lysosome" (Nkcells_HSPGtly)
   Heparan Sulfate Proteoglycan [extracellular space] → Heparan Sulfate Proteoglycan [compartment l]
   MetaNetX MNXR100739

732. "Methanol Transporter, Lysosomal" (Nkcells_MEOHtly)
   Methanol [cytosol] ⇌ Methanol [compartment l]
   MetaNetX MNXR101464

733. Fatty Acid Intracellular Transport (Nkcells_Rtotaltl)
   R Total [cytosol] ⇌ R Total [compartment l]
   MetaNetX MNXR104110

734. Transport of Sulfatide Galactocerebroside (Nkcells_SGALSIDEtl)
   Sulfatide Galactocerebroside [cytosol] ⇌ Sulfatide Galactocerebroside [compartment l]
   MetaNetX MNXR104359

735. "Sulfate Transport, Lysosomal" (Nkcells_SO4tl)
   Sulfate [compartment l] ⇌ Sulfate [cytosol]
   MetaNetX MNXR104469

736. Sphingosine Intracellular Transport (Nkcells_SPHINGStl)
   Sphingosine [cytosol] ⇌ Sphingosine [compartment l]
   MetaNetX MNXR104484

737. UDPacgal Intracellular Transport (Nkcells_UDPACGALtl)
   Uridine diphosphate-N-acetylgalactosamine [cytosol] ⇌ Uridine diphosphate-N-acetylgalactosamine [compartment l]
   MetaNetX MNXR105046

738. UDP Intracellular Transport (Nkcells_UDPtl)
   Uridine 5'-diphosphate [cytosol] ⇌ Uridine 5'-diphosphate [compartment l]
   MetaNetX MNXR105076

739. Xylose Efflux from Lysosome (Nkcells_XYLtly)
   D-Xylose [compartment l] → D-Xylose [cytosol]
   MetaNetX MNXR105270

740. HMR_7198 (Nkcells_HMR_7198), EC 2.4.1.186
   Protein-Linked Serine Residue (Glycosaminoglycan Attachment Site) [compartment l] ⇌ Protein-Linked Serine Residue (Glycosaminoglycan Attachment Site) [endoplasmic reticulum]

741. N-Acetyl-Galactosamine Lysosomal Efflux (Monocyte_ACGALtly)
   N-Acetylgalactosamine [compartment l] → N-Acetylgalactosamine [cytosol]
   MetaNetX MNXR95244

742. N-Acetyl-Glucosamine Lysosomal Efflux (Monocyte_ACGAMtly)
   N-Acetyl-D-glucosamine [compartment l] → N-Acetyl-D-glucosamine [cytosol]
   MetaNetX MNXR95252

743. N-Acetylneuraminate Transport into Lysososme (Monocyte_ACNAMlt)
   Hydrogen Ion [cytosol] + N-Acetylneuraminic acid [cytosol] ⇌ Hydrogen Ion [compartment l] + N-Acetylneuraminic acid [compartment l]
   Genes: SLC17A5
   MetaNetX MNXR95291

744. Transport of Glucuronate into Lysososme (Monocyte_GLCURtly)
   Hydrogen Ion [cytosol] + D-Glucuronic acid [cytosol] ⇌ Hydrogen Ion [compartment l] + D-Glucuronic acid [compartment l]
   Genes: SLC17A5
   MetaNetX MNXR100234

745. "Transport of Iduronate, Lysososmal" (Monocyte_IDOURtly)
   Hydrogen Ion [cytosol] + Iduronic acid [cytosol] ⇌ Hydrogen Ion [compartment l] + Iduronic acid [compartment l]
   Genes: SLC17A5
   MetaNetX MNXR100806

746. Adenosine Faciliated Transport from Lysosome (Monocyte_ADNtl)
   Adenosine [compartment l] ⇌ Adenosine [cytosol]
   Genes: SLC29A3
   MetaNetX MNXR95460